One subsystem of SRR9220169.asm1 (Gibbons-Lab/2021_microbiome_course_data), a genome-scale metabolic model of an organism or community that the file does not name: 105 reactions and 90 genes.
The model file names no subsystems; reactions are grouped by the subsystem or pathway that their identifiers have in BiGG, VMH, KEGG or MetaCyc, so a group may be only a fragment of its pathway.

1. S-Propane-1,2-diol facilitated transport
   (S)-Propane-1,2-diol [extracellular space] <=> (S)-Propane-1,2-diol [cytosol]
   Genes: k141_34_54

2. Alpha-amylase (periplasm)
   1,4-alpha-D-glucan => Maltohexaose  (periplasm)
   Genes: k141_9_16

3. Arbutin 6-phosphate glucohydrolase, EC 3.2.1.86
   Arbutin 6-phosphate + H2O => D-Glucose 6-phosphate + Hydroquinone  (cytosol)
   Genes: k141_29_247 or k141_36_186 or k141_36_187 or (k141_36_186 and k141_36_187)

4. Phosphoglucomutase, EC 5.4.2.2, 5.4.2.5, 5.4.2.8
   D-Glucose 1-phosphate <=> D-Glucose 6-phosphate  (cytosol)
   Genes: k141_29_6 or k141_32_21 or k141_36_183 or k141_38_43

5. N-acetylmuramate 6-phosphate hydrolase, EC 4.2.1.126
   N-acetylmuramate 6-phosphate + H2O => N-Acetyl-D-glucosamine 6-phosphate + D-Lactate  (cytosol)
   Genes: k141_29_293

6. N-acetylglucosamine-6-phosphate deacetylase, EC 3.5.1.25
   N-Acetyl-D-glucosamine 6-phosphate + H2O => Acetate + D-Glucosamine 6-phosphate  (cytosol)
   Genes: k141_51_6

7. Glucosamine-6-phosphate deaminase, EC 3.5.99.6
   D-Glucosamine 6-phosphate + H2O => D-Fructose 6-phosphate + Ammonium  (cytosol)
   Genes: k141_53_21

8. Allulose 6-phosphate epimerase, EC 5.1.3.-
   Allulose 6-phosphate <=> D-Fructose 6-phosphate  (cytosol)
   Genes: k141_29_104

9. D-fructose 6-phosphate phosphatase
   D-Fructose 6-phosphate + H2O => D-Fructose + Phosphate  (cytosol)
   Genes: k141_0_78 or k141_33_16

10. Hexokinase (D-fructose:ATP), EC 2.7.1.1, 2.7.1.4
   ATP + D-Fructose => ADP + D-Fructose 6-phosphate + H+  (cytosol)
   Genes: k141_0_33 or k141_29_161 or k141_29_57 or k141_34_5

11. Mannose-6-phosphate isomerase, EC 5.3.1.8
   D-Mannose 6-phosphate <=> D-Fructose 6-phosphate  (cytosol)
   Genes: k141_29_160

12. Sorbitol-6-phosphate dehydrogenase, EC 1.1.1.140
   NAD+ + D-Sorbitol 6-phosphate <=> D-Fructose 6-phosphate + H+ + NADH  (cytosol)
   Genes: k141_48_124 or k141_9_158

13. N-acetylmannosamine 6-phosphate epimerase, EC 5.1.3.9
   N-Acetyl-D-mannosamine 6-phosphate <=> N-Acetyl-D-glucosamine 6-phosphate  (cytosol)
   Genes: k141_29_241

14. Adenosine hydrolase, EC 3.2.2.1, 3.2.2.7, 3.2.2.8
   Adenosine + H2O => Adenine + D-Ribose  (cytosol)
   Genes: k141_0_55

15. Ribokinase, EC 2.7.1.15
   ATP + D-Ribose => ADP + H+ + Alpha-D-Ribose 5-phosphate  (cytosol)
   Genes: k141_29_161 or k141_52_35

16. Phosphopentomutase, EC 5.4.2.2, 5.4.2.7
   Alpha-D-Ribose 1-phosphate <=> Alpha-D-Ribose 5-phosphate  (cytosol)
   Genes: k141_29_6 or k141_32_21 or k141_36_183 or k141_48_30

17. Ribose 5-phosphate phosphatase
   H2O + Alpha-D-Ribose 5-phosphate => Phosphate + D-Ribose  (cytosol)
   Genes: k141_0_78 or k141_33_16

18. Alcohol dehydrogenase (butanol), EC 1.1.1.-
   Butanol + NAD+ <=> Butanal + H+ + NADH  (cytosol)
   Genes: k141_28_32

19. Aldehyde dehydrogenase (butanal, NAD)
   Butanal + H2O + NAD+ => Butyrate (n-C4:0) + 2 H+ + NADH  (cytosol)
   Genes: k141_34_42

20. Aldehyde dehydrogenase (phenylacetaldehyde, NAD), EC 1.2.1.39, 1.2.1.5
   H2O + NAD+ + Phenylacetaldehyde <=> 2 H+ + NADH + Phenylacetic acid  (cytosol)
   Genes: k141_34_42

21. Phenylacetate-CoA ligase, EC 6.2.1.30
   ATP + CoA + Phenylacetic acid => AMP + Phenylacetyl-CoA + Diphosphate  (cytosol)

22. Allose kinase, EC 2.7.1.55
   D-Allose + ATP => ADP + D-Allose 6-phosphate + H+  (cytosol)

23. Allose 6-phosphate isomerase, EC 5.3.1.6
   D-Allose 6-phosphate <=> Allulose 6-phosphate  (cytosol)
   Genes: k141_36_43

24. Allantoate amidohydrolase, EC 3.5.3.9
   Allantoate + 2 H2O + 2 H+ => CO2 + 2 Ammonium + (-)-Ureidoglycolate  (cytosol)

25. N-acetyl-D-mannosamine kinase, EC 2.7.1.60
   N-Acetyl-D-mannosamine + ATP => N-Acetyl-D-mannosamine 6-phosphate + ADP + H+  (cytosol)
   Genes: k141_0_33 or k141_43_25

26. L-fucose isomerase, EC 5.3.1.3
   D Arabinose <=> D-Ribulose  (cytosol)
   Genes: k141_29_107

27. Arginine deiminase, EC 3.5.3.6
   L-Arginine + H2O => L-Citrulline + Ammonium  (cytosol)
   Genes: k141_43_48

28. L-ascorbate 6-phosphate lactonase, EC 3.1.1.-
   L-ascorbate-6-phosphate + H2O => 3-keto-L-gulonate-6-phosphate + H+  (cytosol)
   Genes: k141_51_8

29. 3-keto-L-gulonate 6-phosphate decarboxylase, EC 4.1.1.85
   3-keto-L-gulonate-6-phosphate + H+ => CO2 + L-Xylulose 5-phosphate  (cytosol)
   Genes: k141_51_12

30. L-xylulose 5-phosphate 3-epimerase, EC 5.-.-.-, 5.1.3.22
   L-Xylulose 5-phosphate => L-Ribulose 5-phosphate  (cytosol)
   Genes: k141_51_13

31. L-ribulose-phosphate 4-epimerase, EC 5.1.3.4
   L-Ribulose 5-phosphate <=> D-Xylulose 5-phosphate  (cytosol)
   Genes: k141_25_114 or k141_51_14

32. 6-phospho-beta-glucosidase
   6-Phospho-beta-D-glucosyl-(1,4)-D-glucose + H2O => D-Glucose 6-phosphate + D-Glucose  (cytosol)
   Genes: k141_36_186 or k141_36_187 or k141_37_75

33. Cytidine hydrolase, EC 3.2.2.3, 3.2.2.8
   Cytidine + H2O => Cytosine + D-Ribose  (cytosol)
   Genes: k141_0_55

34. 2,3-diaminopropionate amonnia lyase, EC 4.3.1.15
   2,3-diaminopropionate + H2O + H+ => 2 Ammonium + Pyruvate  (cytosol)

35. Diacetylchitobiose-6-phosphate hydrolase
   Diacetylchitobiose-6-phosphate + H2O => N-Acetyl-D-glucosamine 6-phosphate + N-Acetyl-D-glucosamine  (cytosol)
   Genes: k141_36_187

36. Dihydroxyacetone phosphotransferase, EC 2.7.1.121
   Dihydroxyacetone + Phosphoenolpyruvate => Dihydroxyacetone phosphate + Pyruvate  (cytosol)
   Genes: (k141_38_53 and k141_38_54) or (k141_38_53 and k141_38_54 and k141_55_7 and k141_55_8) or (k141_38_53 and k141_38_54 and k141_38_55 and k141_55_7 and k141_55_8)

37. L-fuculose 1-phosphate aldolase, EC 4.1.2.17
   L-Fuculose 1-phosphate <=> Dihydroxyacetone phosphate + L-Lactaldehyde  (cytosol)
   Genes: k141_29_106

38. Glycerol-3-phosphate dehydrogenase (NADP), EC 1.1.1.94
   Glycerol 3-phosphate + NADP+ <=> Dihydroxyacetone phosphate + H+ + NADPH  (cytosol)
   Genes: k141_0_7 or k141_37_26

39. Rhamnulose-1-phosphate aldolase, EC 4.1.2.19
   L-Rhamnulose 1-phosphate <=> Dihydroxyacetone phosphate + L-Lactaldehyde  (cytosol)
   Genes: k141_29_108

40. Tagatose-bisphosphate aldolase, EC 4.1.2.40
   D-Tagatose 1,6-biphosphate <=> Dihydroxyacetone phosphate + Glyceraldehyde 3-phosphate  (cytosol)
   Genes: k141_0_153 or k141_29_222 or k141_48_47

41. Glyceraldehyde-3-phosphate phosphatase
   Glyceraldehyde 3-phosphate + H2O => D-Glyceraldehyde + Phosphate  (cytosol)
   Genes: k141_33_16

42. Alcohol dehydrogenase (glycerol), EC 1.1.1.21, 1.1.1.72
   D-Glyceraldehyde + H+ + NADH <=> Glycerol + NAD+  (cytosol)
   Genes: k141_28_32 or k141_28_66 or k141_29_330

43. Glycerol kinase, EC 2.7.1.30
   ATP + Glycerol => ADP + Glycerol 3-phosphate + H+  (cytosol)
   Genes: k141_25_27 or k141_34_56

44. Glycerol-3-phosphatase, EC 3.1.3.2, 3.1.3.21
   Glycerol 3-phosphate + H2O => Glycerol + Phosphate  (cytosol)
   Genes: k141_37_2

45. Lactaldehyde dehydrogenase, EC 1.2.1.22
   H2O + L-Lactaldehyde + NAD+ => 2 H+ + L-Lactate + NADH  (cytosol)
   Genes: k141_34_42

46. Deoxyribokinase, EC 2.7.1.15
   ATP + Deoxyribose => 2-Deoxy-D-ribose 5-phosphate + ADP + H+  (cytosol)
   Genes: k141_29_161 or k141_52_35

47. Deoxyribose-phosphate aldolase, EC 4.1.2.4
   2-Deoxy-D-ribose 5-phosphate => Acetaldehyde + Glyceraldehyde 3-phosphate  (cytosol)
   Genes: k141_48_24

48. Aldehyde dehydrogenase (acetaldehyde, NAD), EC 1.2.1.3, 1.2.1.5
   Acetaldehyde + H2O + NAD+ => Acetate + 2 H+ + NADH  (cytosol)
   Genes: k141_34_42

49. Aldehyde dehydrogenase (acetaldehyde, NADP), EC 1.2.1.-, 1.2.1.4, 1.2.1.5
   Acetaldehyde + H2O + NADP+ => Acetate + 2 H+ + NADPH  (cytosol)
   Genes: k141_34_42 or k141_6_34

50. Phosphopentomutase 2 (deoxyribose), EC 5.4.2.7
   2-Deoxy-D-ribose 1-phosphate <=> 2-Deoxy-D-ribose 5-phosphate  (cytosol)
   Genes: k141_48_30

51. D-fructose 1-phosphate phosphatase
   D-Fructose 1-phosphate + H2O => D-Fructose + Phosphate  (cytosol)
   Genes: k141_0_78 or k141_33_16

52. L-fucose isomerase, EC 5.3.1.3
   L-Fucose <=> L-fuculose  (cytosol)
   Genes: k141_29_107

53. L-fuculokinase, EC 2.7.1.51
   ATP + L-fuculose => ADP + L-Fuculose 1-phosphate + H+  (cytosol)

54. Beta-fructofuranosidase, EC 3.2.1.26
   H2O + Sucrose 6-phosphate => D-Fructose + D-Glucose 6-phosphate  (cytosol)
   Genes: k141_52_86

55. Fructose-1-phosphate kinase, EC 2.7.1.56
   ATP + D-Fructose 1-phosphate => ADP + D-Fructose 1,6-bisphosphate + H+  (cytosol)
   Genes: k141_29_21 or k141_29_223 or k141_52_35

56. A-galactosidase (melibiose), EC 3.2.1.22
   H2O + Melibiose => D-Galactose + D-Glucose  (cytosol)
   Genes: k141_29_43 or k141_9_16

57. Galactokinase, EC 2.7.1.6
   ATP + D-Galactose <=> ADP + Alpha-D-Galactose 1-phosphate + H+  (cytosol)
   Genes: k141_28_27 or k141_32_42

58. Gamma-glutamyl-gamma-aminobutyric acid hydrolase, EC 3.5.1.94
   Gamma-glutamyl-gamma aminobutyric acid + H2O => 4-Aminobutanoate + L-Glutamate  (cytosol)
   Genes: k141_0_92

59. Gamma glutamyl putrescine synthase, EC 6.3.1.11
   ATP + L-Glutamate + Putrescine => ADP + Gamma-glutamyl-putrescine + H+ + Phosphate  (cytosol)
   Genes: k141_0_164

60. Gamma glutamyl putrescine oxidase
   Gamma-glutamyl-putrescine + H2O + O2 => Gamma-glutamyl-gamma-butyraldehyde + Hydrogen peroxide + Ammonium  (cytosol)

61. Galactitol-1-phosphate dehydrogenase, EC 1.1.1.251
   Galactitol 1-phosphate + NAD+ <=> H+ + NADH + D-Tagatose 6-phosphate  (cytosol)
   Genes: k141_52_12

62. Phosphofructokinase, EC 2.7.1.11, 2.7.1.144, 2.7.1.56
   ATP + D-Tagatose 6-phosphate => ADP + H+ + D-Tagatose 1,6-biphosphate  (cytosol)
   Genes: k141_13_8 or k141_29_21 or k141_29_223

63. 3-hydroxyadipyl-CoA dehydrogenase (NAD+), EC 1.1.1.157, 1.1.1.35
   (3S)-3-Hydroxyadipyl-CoA + NAD+ <=> H+ + NADH + 3-Oxoadipyl-CoA  (cytosol)

64. Hydroxypyruvate reductase (NADH), EC 1.1.1.26, 1.1.1.29, 1.1.1.81
   H+ + Hydroxypyruvate + NADH => (R)-Glycerate + NAD+  (cytosol)
   Genes: k141_25_123 or k141_35_117 or k141_52_13

65. Tartronate semialdehyde reductase, EC 1.1.1.60
   2-Hydroxy-3-oxopropanoate + H+ + NADH <=> (R)-Glycerate + NAD+  (cytosol)
   Genes: k141_55_11

66. Myo-Inositol:oxygen oxidoreductase, EC 1.13.99.1
   Myo-Inositol + O2 <=> D-Glucuronate + H2O + H+  (cytosol)

67. Glucuronate isomerase (D-glucuronate), EC 5.3.1.12
   D-Glucuronate <=> D-Fructuronate  (cytosol)

68. Mannonate oxidoreductase, EC 1.1.1.57
   D-Mannonate + NAD+ <=> D-Fructuronate + H+ + NADH  (cytosol)

69. B-galactosidase, EC 3.2.1.108, 3.2.1.23
   H2O + Lactose => D-Galactose + D-Glucose  (cytosol)
   Genes: k141_29_44 or k141_29_55

70. B-galactosidase, EC 3.2.1.108, 3.2.1.23
   H2O + Lactose => D-Galactose + D-Glucose  (periplasm)
   Genes: k141_29_55

71. 2-O-alpha-mannosyl-6-phosphate-D-glycerate hydrolase, EC 3.2.1.170
   H2O + 2(alpha-D-Mannosyl-6-phosphate)-D-glycerate => (R)-Glycerate + D-Mannose 6-phosphate  (cytosol)
   Genes: k141_34_6

72. Mannose 6-phosphate phosphatase
   H2O + D-Mannose 6-phosphate => D-Mannose + Phosphate  (cytosol)
   Genes: k141_0_78 or k141_33_16

73. Hexokinase (D-mannose:ATP), EC 2.7.1.1, 2.7.1.7
   ATP + D-Mannose => ADP + H+ + D-Mannose 6-phosphate  (cytosol)
   Genes: k141_0_33

74. Phosphomannomutase, EC 5.4.2.8
   D-Mannose 1-phosphate <=> D-Mannose 6-phosphate  (cytosol)
   Genes: k141_29_6 or k141_32_21 or k141_36_183

75. Maltodextrin glucosidase (maltoheptaose), EC 3.2.1.20
   H2O + Maltoheptaose => D-Glucose + Maltohexaose  (cytosol)
   Genes: k141_34_70 or k141_9_16

76. Maltodextrin glucosidase (maltohexaose), EC 3.2.1.20
   H2O + Maltohexaose => D-Glucose + Maltopentaose  (cytosol)
   Genes: k141_34_70 or k141_9_16

77. Maltodextrin glucosidase (maltopentaose), EC 3.2.1.20, 3.2.1.74
   H2O + Maltopentaose => D-Glucose + Maltotetraose  (cytosol)
   Genes: k141_34_70 or k141_9_16

78. Maltodextrin glucosidase (maltotetraose)
   H2O + Maltotetraose => D-Glucose + Maltotriose  (cytosol)
   Genes: k141_34_70 or k141_9_16

79. Maltodextrin glucosidase (maltotriose), EC 3.2.1.20
   H2O + Maltotriose => D-Glucose + Maltose  (cytosol)
   Genes: k141_34_70 or k141_9_16

80. Maltose trehalose isomerase, EC 5.4.99.16
   Trehalose <=> Maltose  (cytosol)
   Genes: k141_34_70 or k141_38_15

81. D-mannonate hydrolyase, EC 4.2.1.8
   D-Mannonate => 2-Dehydro-3-deoxy-D-gluconate + H2O  (cytosol)

82. 2-dehydro-3-deoxygluconokinase, EC 2.7.1.178, 2.7.1.45
   2-Dehydro-3-deoxy-D-gluconate + ATP => 2-Dehydro-3-deoxy-D-gluconate 6-phosphate + ADP + H+  (cytosol)
   Genes: k141_29_255

83. 2-Oxobutanoate formate lyase, EC 2.3.1.54
   2-Oxobutanoate + CoA => Formate + Propanoyl-CoA  (cytosol)
   Genes: k141_52_131 or k141_52_132 or (k141_52_131 and k141_52_132)

84. Propanoyl-CoA:NADP+ 2-oxidoreductase, EC 1.3.1.-, 1.3.1.84
   NADP+ + Propanoyl-CoA <=> H+ + NADPH + Propenoyl-CoA  (cytosol)
   Genes: k141_29_330

85. Phosphate acetyltransferase, EC 2.3.1.222, 2.3.1.8
   Phosphate + Propanoyl-CoA => CoA + Propanoyl phosphate  (cytosol)
   Genes: k141_29_312

86. Propionate kinase, EC 2.7.2.15
   ADP + Propanoyl phosphate <=> ATP + Propionate (n-C3:0)  (cytosol)
   Genes: k141_57_3

87. Propanoyl-CoA: succinate CoA-transferase, EC 2.8.3.1
   Propanoyl-CoA + Succinate => Propionate (n-C3:0) + Succinyl-CoA  (cytosol)

88. Phosphoglycolate phosphatase, EC 3.1.3.18
   2-Phosphoglycolate + H2O => Glycolate + Phosphate  (cytosol)
   Genes: k141_33_16 or k141_37_2 or k141_38_43

89. Glycolate oxidase
   Glycolate + Ubiquinone-8 => Glyoxylate + Ubiquinol-8  (cytosol)
   Genes: k141_0_107

90. Glycolate oxidase
   Glycolate + Menaquinone 8 => Glyoxylate + Menaquinol 8  (cytosol)
   Genes: k141_0_107

91. Glycolate oxidase
   2-Demethylmenaquinone 8 + Glycolate => 2-Demethylmenaquinol 8 + Glyoxylate  (cytosol)
   Genes: k141_0_107

92. Propane-1,2-diol:NADP+ 1-oxidoreductase, EC 1.1.1
   H+ + D-Lactaldehyde + NADPH => (R)-Propane-1,2-diol + NADP+  (cytosol)
   Genes: k141_43_62 or k141_52_53

93. L-rhamnose isomerase, EC 5.3.1.14
   L-Rhamnose <=> L-Rhamnulose  (cytosol)

94. Rhamnulokinase, EC 2.7.1.5
   ATP + L-Rhamnulose => ADP + H+ + L-Rhamnulose 1-phosphate  (cytosol)
   Genes: k141_29_108

95. Ribulose-5-Phosphate Phosphatase
   H2O + D-Ribulose 5-phosphate => Phosphate + D-Ribulose  (cytosol)
   Genes: k141_33_16

96. Sucrose hydrolyzing enzyme, EC 2.4.1.10, 2.4.1.4, 2.4.1.9, 3.2.1.10, 3.2.1.20, 3.2.1.26, 3.2.1.48
   H2O + Sucrose => D-Fructose + D-Glucose  (cytosol)
   Genes: k141_34_70 or k141_52_86 or k141_9_60

97. Trehalose-6-phosphate hydrolase, EC 3.2.1.122, 3.2.1.93
   H2O + Alpha,alpha'-Trehalose 6-phosphate => D-Glucose 6-phosphate + D-Glucose  (cytosol)
   Genes: k141_34_70 or k141_38_15

98. UDP-N-acetyl-D-glucosamine pyrophosphohydrolase (periplasm), EC 3.6.1.45
   H2O + UDP-N-acetyl-D-glucosamine => N-Acetyl-D-glucosamine 1-phosphate + 2 H+ + UMP  (periplasm)
   Genes: k141_29_267

99. N-acetyl-D-glucosamine 1-phosphatase (periplasm), EC 3.1.3.10
   N-Acetyl-D-glucosamine 1-phosphate + H2O => N-Acetyl-D-glucosamine + Phosphate  (periplasm)

100. UDPglucose 4-epimerase, EC 5.1.3.2
   UDPglucose <=> UDPgalactose  (cytosol)
   Genes: k141_35_108 or k141_36_166 or k141_43_31

101. Uridine hydrolase, EC 3.2.2.3
   H2O + Uridine => D-Ribose + Uracil  (cytosol)
   Genes: k141_0_55

102. Xylulokinase, EC 2.7.1.17
   ATP + D-Xylulose => ADP + H+ + D-Xylulose 5-phosphate  (cytosol)
   Genes: k141_25_27

103. 5-dehydro-D-gluconate reductase, EC 1.1.1.69
   5-Dehydro-D-gluconate + H+ + NADPH => D-Gluconate + NADP+  (cytosol)
   Genes: k141_43_73

104. 5-keto-D-gluconate 5-reductase
   D-Gluconate + NAD+ <=> 5-Dehydro-D-gluconate + H+ + NADH  (cytosol)
   Genes: k141_43_73

105. Gluconokinase, EC 2.7.1.12
   ATP + D-Gluconate => 6-Phospho-D-gluconate + ADP + H+  (cytosol)
   Genes: k141_25_27

Genes: k141_34_54, k141_43_73, k141_9_16, k141_29_247, k141_36_186, k141_36_187, k141_29_293, k141_0_55, k141_51_6, k141_28_32, k141_28_66, k141_29_330, k141_34_42, k141_6_34, k141_36_43, k141_29_104, k141_29_241, k141_0_33, k141_43_25, k141_29_107, k141_43_48, k141_51_8, k141_37_75, k141_29_255, k141_38_53, k141_38_54, k141_55_7, k141_55_8, k141_38_55, k141_29_161, k141_52_35, k141_48_24, k141_0_78, k141_33_16, k141_29_106, k141_52_86, k141_29_21, k141_29_223, k141_0_7, k141_37_26, k141_37_2, k141_53_21, k141_28_27, k141_32_42, k141_29_43, k141_0_92, k141_0_164, k141_52_12, k141_0_107, k141_25_27, k141_34_56, k141_29_57, k141_34_5, k141_25_123, k141_35_117, k141_52_13, k141_51_12, k141_29_44, k141_29_55, k141_29_160, k141_34_6, k141_34_70, k141_38_15, k141_52_131, k141_52_132, k141_13_8, k141_38_43, k141_29_6, k141_32_21, k141_36_183, k141_57_3, k141_43_62, k141_52_53, k141_48_30, k141_29_312, k141_25_114, k141_51_14, k141_29_108, k141_48_124, k141_9_158, k141_9_60, k141_0_153, k141_29_222, k141_48_47, k141_55_11, k141_29_267, k141_35_108, k141_36_166, k141_43_31, k141_51_13

Subsystem: Alternate Carbon Metabolism